De Novo Triacylglycerol Biosynthesis TG(21:0/i-15:0/i-22:0) (SMP0109722, PW110765)

Organism: Bos taurus
Category: Metabolic
Propagated by homology from PW036679

Steps
1. NADH + Dihydroxyacetone phosphate + Hydrogen Ion => NAD + Glycerol 3-phosphate; enzyme: Glycerol-3-phosphate dehydrogenase [NAD(+)], cytoplasmic (GPD1)
2. Heneicosanoyl-CoA + Glycerol 3-phosphate => Coenzyme A + LPA(21:0/0:0); enzyme: Dihydroxyacetone phosphate acyltransferase (GNPAT)
3. Transport: LPA(21:0/0:0) [Mitochondrial Outer Membrane] => LPA(21:0/0:0) [Endoplasmic Reticulum Membrane]
4. Isopentadecanoyl-CoA + LPA(21:0/0:0) => Coenzyme A + PA(21:0/i-15:0); enzyme: 1-acyl-sn-glycerol-3-phosphate acyltransferase alpha (AGPAT1)
5. Water + PA(21:0/i-15:0) => DG(21:0/i-15:0/0:0) + Phosphate; enzyme: Lipin 1 (LPIN1)
6. Isodocosanoyl-CoA + DG(21:0/i-15:0/0:0) => Coenzyme A + TG(21:0/i-15:0/i-22:0); enzyme: Diacylglycerol O-acyltransferase 1 (DGAT1)

Linked pathways
Glycolysis via Dihydroxyacetone phosphate

Proteins
Glycerol-3-phosphate dehydrogenase [NAD(+)], cytoplasmic (GPD1, Q5EA88); Dihydroxyacetone phosphate acyltransferase (GNPAT, A4IF87); Lipin 1 (LPIN1, E1BPE8); Diacylglycerol O-acyltransferase 1 (DGAT1, Q8MK44); 1-acyl-sn-glycerol-3-phosphate acyltransferase alpha (AGPAT1, Q95JH2)

Metabolites
Coenzyme A; DG(21:0/i-15:0/0:0); Dihydroxyacetone phosphate; Glycerol 3-phosphate; Heneicosanoyl-CoA; Hydrogen Ion; Isodocosanoyl-CoA; Isopentadecanoyl-CoA; LPA(21:0/0:0); NAD; NADH; PA(21:0/i-15:0); Phosphate; TG(21:0/i-15:0/i-22:0); Water

Summary
A triglyceride (TG, triacylglycerol, TAG, or triacylglyceride) is an ester derived from glycerol and three fatty acids. Triglycerides are the main constituents of body fat in humans and other animals, as well as vegetable fat. They are also present in the blood to enable the bidirectional transference of adipose fat and blood glucose from the liver, and are a major component of human skin oils (Wikipedia). De novo biosynthesis of triglycerides is also known as the phosphatidic acid pathway, and it is mainly associated with the liver and adipose tissue. All membrane-localized enzymes are coloured dark green in the image. First, dihydroxyacetone phosphate (or glycerone phosphate) from glycolysis is used by the cytosolic enzyme glycerol-3-phosphate dehydrogenase [NAD(+)] to synthesize sn-glycerol 3-phosphate. Second, the mitochondrial outer membrane enzyme glycerol-3-phosphate acyltransferase esterifies an acyl-group to the sn-1 position of sn-glycerol 3-phosphate to form 1-acyl-sn-glycerol 3-phosphate (lysophosphatidic acid or LPA). The next three steps are localized to the endoplasmic reticulum membrane. The enzyme 1-acyl-sn-glycerol-3-phosphate acyltransferase converts LPA into phosphatidic acid (1,2-diacyl-sn-glycerol 3-phosphate) by esterifying an acyl-group to the sn-2 position of the glycerol backbone. Next, magnesium-dependent phosphatidate phosphatase catalyzes the conversion of phosphatidic acid into diacylglycerol. Last, the enzyme diacylglycerol O-acyltransferase synthesizes triacylglycerol from diacylglycerol and a fatty acyl-CoA.

References
PMID 8944226